Pathway: Phosphotransferase system (PTS) - Streptococcus pneumoniae P1031 (serotype 1)
KEGG pathway spp02060
Organism: Streptococcus pneumoniae P1031 (serotype 1) (Prokaryotes > Bacteria > Bacilli > Streptococcus)
Derived from the reference map by orthology, which does not show that the pathway is active here.
Class: Environmental Information Processing > Membrane transport

The phosphoenolpyruvate (PEP)-dependent phosphotransferase system (PTS) is a major mechanism used by bacteria for uptake of carbohydrates, particularly hexoses, hexitols, and disaccharides, where the source of energy is from PEP. The PTS consists of two general components, enzyme I (EI) and histidine phosphocarrier protein (HPr), and of membrane-bound sugar specific permeases (enzymes II). Each enzyme II (EII) complex consists of one or two hydrophobic integral membrane domains (domains C and D) and two hydrophilic domains (domains A and B). EII complexes may exist as distinct proteins or as a single multidomain protein. The PTS catalyzes the uptake of carbohydrates and their conversion into their respective phosphoesters during transport. There are four successive phosphoryl transfers in the PTS. Initial autophosphorylation of EI, using PEP as a substrate, is followed by transfer of the phosphoryl group from EI to HPr. EIIA catalyzes the self-phosphoryl transfer from HPr after which the phosphoryl group is transferred to histidine or cysteine residues of EIIB. The sugar is transported through the membrane-bound EIIC and is phosphorylated by the appropriate sugar-specific EIIB.

Interactions and regulation (reference wiring, genes placed by orthology):
- ptsP activates SPP_1221 [ptsH] by phosphorylation.
- SPP_1221 [ptsH] activates SPP_1701 [ptsG], SPP_1738 [scrA], SPP_0593 [bglF], treP, the complex of SPP_0503 [lacE]/SPP_1228 [lacE] + SPP_0501 [lacF]/SPP_1229 [lacF], the complex of SPP_0499 [celB] group (SPP_0499 [celB], SPP_0302 [celB], SPP_1812 [celB], SPP_2059 [celB]) + SPP_0301 [celA]/SPP_1810 [celA]/SPP_2060 [celA] + SPP_0300 [celC]/SPP_2061 [celC], the complex of SPP_0127 [manZ]/SPP_0331 [manZ]/SPP_2212 [manZ] + SPP_0332 [manY]/SPP_2213 [manY]/SPP_0126 [manY] + SPP_0128 [manXa]/SPP_2215 [manXa]/SPP_0333 [manX], the complex of SPP_0358 [agaV] + SPP_0360 [agaE] + SPP_0359 [agaW] + SPP_0356 [agaF], SPP_0356 [agaF], the complex of SPP_2185 [ulaA]/SPP_2074 [ulaA] + SPP_2072 [ulaC] + SPP_2186 [ulaB]/SPP_2073 [ulaB] and the complex of SPP_0662 [gatB]/SPP_1238 [gatB] + SPP_0663 [gatC] + SPP_0661 [gatA]/SPP_1239 [gatA] by phosphorylation.
- SPP_1701 [ptsG] is linked to D-Glucose 6-phosphate (relation type not given).
- The complex of SPP_0127 [manZ]/SPP_0331 [manZ]/SPP_2212 [manZ] + SPP_0332 [manY]/SPP_2213 [manY]/SPP_0126 [manY] + SPP_0128 [manXa]/SPP_2215 [manXa]/SPP_0333 [manX] is linked to D-Mannose 6-phosphate (relation type not given).
- SPP_0593 [bglF] is linked to Arbutin 6-phosphate/Salicin 6-phosphate (relation type not given).
- SPP_1738 [scrA] is linked to Sucrose 6-phosphate (relation type not given).
- SPP_0356 [agaF] is linked to D-Galactosamine 6-phosphate (relation type not given).
- The complex of SPP_0358 [agaV] + SPP_0360 [agaE] + SPP_0359 [agaW] + SPP_0356 [agaF] is linked to N-Acetyl-D-galactosamine 6-phosphate (relation type not given).
- treP is linked to alpha,alpha'-Trehalose 6-phosphate (relation type not given).
- The complex of SPP_0503 [lacE]/SPP_1228 [lacE] + SPP_0501 [lacF]/SPP_1229 [lacF] is linked to Lactose 6'-phosphate (relation type not given).
- The complex of SPP_0662 [gatB]/SPP_1238 [gatB] + SPP_0663 [gatC] + SPP_0661 [gatA]/SPP_1239 [gatA] is linked to D-Galactose 6-phosphate (relation type not given).
- The complex of SPP_2185 [ulaA]/SPP_2074 [ulaA] + SPP_2072 [ulaC] + SPP_2186 [ulaB]/SPP_2073 [ulaB] is linked to L-Ascorbate 6-phosphate (relation type not given).
- The complex of SPP_0499 [celB] group + SPP_0301 [celA]/SPP_1810 [celA]/SPP_2060 [celA] + SPP_0300 [celC]/SPP_2061 [celC] is linked to N,N'-Diacetylchitobiose 6'-phosphate/6-Phospho-beta-D-glucosyl-(1,4)-D-glucose (relation type not given).
- SPP_1221 [ptsH] activates SPP_1639 [fruA]/SPP_0885 [fruA]/SPP_1641 [fruB] by phosphorylation.
- D-Glucose is linked to SPP_1701 [ptsG] (relation type not given).
- D-Mannose is linked to the complex of SPP_0127 [manZ]/SPP_0331 [manZ]/SPP_2212 [manZ] + SPP_0332 [manY]/SPP_2213 [manY]/SPP_0126 [manY] + SPP_0128 [manXa]/SPP_2215 [manXa]/SPP_0333 [manX] (relation type not given).
- pfkB is linked to beta-D-Fructose 1,6-bisphosphate (relation type not given).
- Sucrose is linked to SPP_1738 [scrA] (relation type not given).
- Arbutin/Salicin is linked to SPP_0593 [bglF] (relation type not given).
- N-Acetyl-D-galactosamine is linked to the complex of SPP_0358 [agaV] + SPP_0360 [agaE] + SPP_0359 [agaW] + SPP_0356 [agaF] (relation type not given).
- D-Galactosamine is linked to SPP_0356 [agaF] (relation type not given).
- Nitrogen is linked to SPP_1642 [ptsN] (relation type not given).
- alpha,alpha-Trehalose is linked to treP (relation type not given).
- Lactose is linked to the complex of SPP_0503 [lacE]/SPP_1228 [lacE] + SPP_0501 [lacF]/SPP_1229 [lacF] (relation type not given).
- Ascorbate is linked to the complex of SPP_2185 [ulaA]/SPP_2074 [ulaA] + SPP_2072 [ulaC] + SPP_2186 [ulaB]/SPP_2073 [ulaB] (relation type not given).
- D-Galactose is linked to the complex of SPP_0662 [gatB]/SPP_1238 [gatB] + SPP_0663 [gatC] + SPP_0661 [gatA]/SPP_1239 [gatA] (relation type not given).
- Cellobiose/Chitobiose is linked to the complex of SPP_0499 [celB] group + SPP_0301 [celA]/SPP_1810 [celA]/SPP_2060 [celA] + SPP_0300 [celC]/SPP_2061 [celC] (relation type not given).

Genes:
- ptsP (SPP_1219): phosphoenolpyruvate-protein phosphotransferase [K08483; EC 2.7.3.9]
- SPP_1221: phosphocarrier protein HPr (Histidine-containing protein) [K02784]
- SPP_1701: pts system maltose- and glucose-specific eiicb component [K02779; EC 2.7.1.199]
- SPP_0769: pts system, iibc component [K20108; EC 2.7.1.208]
- SPP_1738: pts system, sucrose-specific iibc component [K02810; EC 2.7.1.211]
- SPP_0593: pts system beta-glucoside-specific eiibca component (eiibca-bgl) (eii-bgl) [K02757; EC 2.7.1.-]
- treP (SPP_1884): pts system, trehalose-specific iibc component [K02819; EC 2.7.1.201]
- SPP_0501: lactose-specific phosphotransferase enzyme iia component (pts system lactose-specific eiia component) (eiia-lac) (eiii-lac) [K02786; EC 2.7.1.207]
- SPP_1229: lactose-specific phosphotransferase enzyme iia component (pts system lactose-specific eiia component) (eiia-lac) (eiii-lac) [K02786; EC 2.7.1.207]
- SPP_0503: pts system lactose-specific eiicb component (eiicb-lac) (eii-lac) [K02788; EC 2.7.1.207]
- SPP_1228: PTS system, lactose-specific IIC component [K02788; EC 2.7.1.207]
- SPP_0300: phosphotransferase system sugar-specific eiia component [K02759; EC 2.7.1.196, 2.7.1.205]
- SPP_2061: lichenan-specific phosphotransferase enzyme iia component (pts system lichenan-specific eiia component) (eiia-lic) (eiii-lic) [K02759; EC 2.7.1.196, 2.7.1.205]
- SPP_0301: phosphotransferase system sugar-specific eiib component [K02760; EC 2.7.1.196, 2.7.1.205]
- SPP_1810: lichenan-specific phosphotransferase enzyme iib component (pts system lichenan-specific eiib component) (eiib-lic) [K02760; EC 2.7.1.196, 2.7.1.205]
- SPP_2060: lichenan-specific phosphotransferase enzyme iib component (pts system lichenan-specific eiib component) (eiib-lic) [K02760; EC 2.7.1.196, 2.7.1.205]
- SPP_0499: lichenan permease iic component (pts system lichenan-specific eiiccomponent) (eiic-lic) [K02761]
- SPP_0302: lichenan permease iic component (pts system lichenan-specific eiiccomponent) (eiic-lic) [K02761]
- SPP_1812: lichenan permease iic component (pts system lichenan-specific eiiccomponent) (eiic-lic) [K02761]
- SPP_2059: phosphotransferase system system, cellobiose-specific IIC component [K02761]
- SPP_0128: phosphotransferase system sugar-specific EII component [K02793; EC 2.7.1.191]
- SPP_2215: PTS system, IIA component [K02793; EC 2.7.1.191]
- SPP_0333: mannose-specific phosphotransferase system component iiab [K02794; EC 2.7.1.191]
- SPP_0332: PTS system sorbose-specific IIC component [K02795]
- SPP_2213: phosphotransferase system sugar-specific EII component [K02795]
- SPP_0126: PTS system, IIC component [K02795]
- SPP_0127: PTS system, IID component [K02796]
- SPP_0331: PTS system, mannose/fructose/sorbose family, IID component [K02796]
- SPP_2212: mannose permease iid component (pts system mannose-specific eiidcomponent) (eiid-man) (eii-m-man) [K02796]
- SPP_0356: phosphotransferase system sugar-specific EII component [K02744; EC 2.7.1.-]
- SPP_0358: N-acetylgalactosamine-specific phosphotransferase enzyme iib component2 (pts system n-acetylgalactosamine-specific eiibcomponent 2) (eiib-aga') [K02745; EC 2.7.1.-]
- SPP_0359: phosphotransferase system sugar-specific EII component [K02746]
- SPP_0360: PTS system, IID component [K02747]
- SPP_0661: phosphotransferase system sugar-specific EII component [K20112; EC 2.7.1.204]
- SPP_1239: phosphotransferase system sugar-specific EII component [K20112; EC 2.7.1.204]
- SPP_0662: PTS system, galactose-specific IIB component [K20113; EC 2.7.1.204]
- SPP_1238: PTS system, galactose-specific IIB component [K20113; EC 2.7.1.204]
- SPP_0663: phosphotransferase system sugar-specific EII component [K20114]
- SPP_2072: ascorbate-specific phosphotransferase enzyme iia component (pts system ascorbate-specific eiia component) [K02821; EC 2.7.1.194]
- SPP_2186: phosphotransferase system, galactitol-specific IIB component [K02822; EC 2.7.1.194]
- SPP_2073: ascorbate-specific phosphotransferase enzyme iib component (ascorbate-specific pts system eiib component) [K02822; EC 2.7.1.194]
- SPP_2185: ascorbate-specific PTS system enzyme IIC [K03475]
- SPP_2074: ascorbate-specific PTS system enzyme IIC [K03475]
- SPP_1639: PTS system, IIC component [K02770; EC 2.7.1.202]
- SPP_0885: PTS system, Fru family, IIABC [K02770; EC 2.7.1.202]
- SPP_1641: PTS system, IIA component [K02768; EC 2.7.1.202]
- pfkB (SPP_0884): 1-phosphofructokinase [K00882; EC 2.7.1.56]
- SPP_1642: PTS system, nitrogen regulatory component IIA, putative [K02806; EC 2.7.1.-]
